One subsystem of Path2Models BMID000000141819, a genome-scale metabolic model of Clostridium botulinum (strain Kyoto / Type A2): 2 reactions and 6 genes.
The model assigns no subsystems; reactions are grouped by the KEGG pathway of their KEGG reaction, so a group may be only a fragment of its pathway. Arrows are two-way because the pipeline did not curate directions.

1. D-alanine:D-alanine ligase (ADP-forming), EC 6.3.2.4
   H(+) + D-alanyl-D-alanine + ADP + phosphate <=> 2 D-alanine zwitterion + ATP  (intracellular)
   Genes: CLM_0535 or MetaCyc_GCO3_512_MONOMER

2. alanine racemase, EC 5.1.1.1
   D-alanine zwitterion <=> L-alanine zwitterion  (intracellular)
   Genes: CLM_1900 or CLM_3860 or MetaCyc_GCO3_1834_MONOMER or MetaCyc_GCO3_3752_MONOMER

Subsystem: D-Alanine metabolism